One subsystem of KBase model GCF_000010305.1, a genome-scale metabolic model of Gemmatimonas aurantiaca T-27: 3 reactions and 2 genes.
The model file names no subsystems; reactions are grouped by the subsystem or pathway that their identifiers have in BiGG, VMH, KEGG or MetaCyc, so a group may be only a fragment of its pathway.

reaction | equation | compartment | EC | gene rule | PMID
alanine racemase | L-Alanine <-> D-Alanine | cytosol | 5.1.1.1 | GAU_RS07400 | -
D-Alanine:2-oxoglutarate aminotransferase | 2-Oxoglutarate + D-Alanine <-> Pyruvate + D-Glutamate | cytosol | 2.6.1.21 | GAU_RS13965 | -
D-AlanineD-Alanine ligase (ADP-forming) | ATP + 2 D-Alanine -> ADP + Phosphate + H+ + Ala-Ala | cytosol | 6.3.2.4 | - | -

Subsystem: D-Alanine metabolism